trehalose degradation I (low osmolarity) in an organism or community that the file does not name
Subsystem of B_producta (DriesClose/Validation-PaRMMoSaHN), a genome-scale metabolic model of an organism or community that the file does not name. It holds 5 reactions and 6 genes.

reaction | equation | compartment | EC | gene rule | PMID
alpha,alpha-Trehalose-6-phosphate phosphoglucohydrolase | H2O + Trehalose 6-phosphate → D-Glucose + D-glucose-6-phosphate | cytosol | 3.2.1.93 | OCPOBL_01485 or OCPOBL_04625 or OCPOBL_20010 or OCPOBL_22985 | -
ATP:D-glucose 6-phosphotransferase | D-Glucose + ATP → H+ + ADP + D-glucose-6-phosphate | cytosol | 2.7.1.1, 2.7.1.2 | OCPOBL_00040 or OCPOBL_02520 | -
R06113 | H2O + Trehalose 6-phosphate → beta-D-Glucose + beta-D-Glucose 6-phosphate | cytosol | 3.2.1.93 | OCPOBL_01485 or OCPOBL_04625 or OCPOBL_20010 or OCPOBL_22985 | -
ATP:beta-D-glucose 6-phosphotransferase | beta-D-Glucose + ATP → H+ + ADP + beta-D-Glucose 6-phosphate | cytosol | 2.7.1.1, 2.7.1.2 | OCPOBL_00040 or OCPOBL_02520 | -
ATP:alpha-D-glucose 6-phosphotransferase | ATP + ALPHA-D-GLUCOSE → H+ + ADP + 6-O-phosphonato-alpha-D-glucopyranose | cytosol | 2.7.1.1, 2.7.1.2 | OCPOBL_00040 or OCPOBL_02520 | -

Genes: OCPOBL_00040, OCPOBL_02520, OCPOBL_01485, OCPOBL_04625, OCPOBL_20010, OCPOBL_22985